947 (emmaatlls/git_repository_emma): Amino acids and related molecules
Organism: an organism or community that the file does not name
10 reactions and 8 genes.
The model file names no subsystems; reactions are grouped by the subsystem or pathway that their identifiers have in BiGG, VMH, KEGG or MetaCyc, so a group may be only a fragment of its pathway.

reaction | equation | compartment | EC | gene rule | PMID
DHAD3: Dihydroxy acid dehydratase  2 3 dihydroxy 3 methylpentanoate | (R)-2,3-Dihydroxy-3-methylpentanoate -> R 2 Oxo 3 methylpentanoate + H2O | cytosol | - | - | -
ILEDHr: Isoleucine dehydrogenase | H2O + L-Isoleucine + Nicotinamide adenine dinucleotide <-> R 2 Oxo 3 methylpentanoate + H+ + Nicotinamide adenine dinucleotide - reduced + Ammonium | cytosol | 1.4.1.20, 1.4.1.9 | BCAAOG_03532 | -
HIBD: 3 hydroxyisobutyrate dehydrogenase | 3-Hydroxy-2-methylpropanoate + Nicotinamide adenine dinucleotide -> 2-Methyl-3-oxopropanoate + H+ + Nicotinamide adenine dinucleotide - reduced | cytosol | - | BCAAOG_02826 | -
HSTPTr: Histidinol phosphate transaminase | L-Glutamate + 3-(Imidazol-4-yl)-2-oxopropyl phosphate <-> 2-Oxoglutarate + L-Histidinol phosphate | cytosol | 2.6.1.9 | BCAAOG_00893 or BCAAOG_01536 | -
IZPN_1: Imidazolonepropionase | 4-Imidazolone-5-propanoate + H2O -> N-Formimidoyl-L-glutamate | cytosol | 3.5.2.7 | BCAAOG_01540 | -
LAAL1: L amino acid ligase  L glycine L glycine | ATP + 2 Glycine -> ADP + Glycylglycine + H+ + Phosphate | cytosol | - | - | -
OCBT_1: Ornithine carbamoyltransferase | Carbamoyl phosphate + L Ornithine <-> L-Citrulline + H+ + Phosphate | cytosol | 2.1.3.3 | BCAAOG_00686 | -
PRAMPC_1: Phosphoribosyl AMP cyclohydrolase | H2O + 1-(5-Phosphoribosyl)-AMP -> 1-(5-Phosphoribosyl)-5-[(5-phosphoribosylamino)methylideneamino]imidazole-4-carboxamide | cytosol | 3.5.4.19 | BCAAOG_02755 | -
TRPAS1: Tryptophanase  L cysteine | L-Cysteine + H2O -> Hydrogen sulfide + Ammonium + Pyruvate | cytosol | 4.4.1.1, 4.4.1.28, 4.4.1.8 | BCAAOG_02248 | -
UNK5: 2 keto 4 methylthiobutyrate transamination | 2-keto-4-methylthiobutyrate + L-Aspartate -> L-Methionine + Oxaloacetate | cytosol | - | - | -